filtered-Reactions.tbl (DriesClose/Validation-PaRMMoSaHN): TCA cycle VI (Helicobacter)
Organism: an organism or community that the file does not name
16 reactions and 4 genes.

- H2O + Acetyl-CoA + Oxaloacetate → H+ + CoA + Citrate in the cytosol. acetyl-CoA:oxaloacetate C-acetyltransferase (thioester-hydrolysing) (EC 2.3.3.3, 2.3.3.16, 2.3.3.1, 4.1.3.7), encoded by KDHFCO_06730 or KDHFCO_06735. KEGG R00351; MetaNetX MNXR96920.
- Citrate ⇌ Isocitrate in the cytosol. citrate hydroxymutase (EC 4.2.1.3, 4.2.1.4), encoded by KDHFCO_03380. KEGG R01324; MetaNetX MNXR95384.
- NADP + Isocitrate → CO2 + 2-Oxoglutarate + NADPH in the cytosol. Isocitrate:NADP+ oxidoreductase (decarboxylating) (EC 1.1.1.42), encoded by KDHFCO_03385. KEGG R00267; MetaNetX MNXR100781.
- NADP + Isocitrate ⇌ H+ + NADPH + Oxalosuccinate in the cytosol. Isocitrate:NADP+ oxidoreductase (decarboxylating) (EC 1.1.1.42), encoded by KDHFCO_03385. KEGG R01899; MetaNetX MNXR105340.
- H+ + Oxalosuccinate → CO2 + 2-Oxoglutarate in the cytosol. oxalosuccinate carboxy-lyase (2-oxoglutarate-forming) (EC 1.1.1.42), encoded by KDHFCO_03385. KEGG R00268; MetaNetX MNXR105305.
- NADP + D-threo-Isocitric acid ⇌ H+ + NADPH + Oxalosuccinate in the cytosol. Isocitrate:NADP+ oxidoreductase (EC 1.1.1.42), encoded by KDHFCO_03385.
- NADP + D-erythro-Isocitric acid ⇌ H+ + NADPH + Oxalosuccinate in the cytosol. Isocitrate:NADP+ oxidoreductase (EC 1.1.1.42), encoded by KDHFCO_03385.
- Isocitrate ⇌ H2O + cis-Aconitate in the cytosol. isocitrate hydro-lyase (cis-aconitate-forming) (EC 4.2.1.3, 4.2.1.4), encoded by KDHFCO_03380. KEGG R01900; MetaNetX MNXR95387.
- Citrate ⇌ H2O + cis-Aconitate in the cytosol. citrate hydro-lyase (cis-aconitate-forming) (EC 4.2.1.3, 4.2.1.4), encoded by KDHFCO_03380. KEGG R01325; MetaNetX MNXR95386.
- D-threo-Isocitric acid ⇌ H2O + cis-Aconitate in the cytosol. isocitrate hydro-lyase (cis-aconitate-forming) (EC 4.2.1.3, 4.2.1.4), encoded by KDHFCO_03380.
- D-erythro-Isocitric acid ⇌ H2O + cis-Aconitate in the cytosol. isocitrate hydro-lyase (cis-aconitate-forming) (EC 4.2.1.3, 4.2.1.4), encoded by KDHFCO_03380.
- Citrate ⇌ D-threo-Isocitric acid in the cytosol. citrate hydroxymutase (EC 4.2.1.3, 4.2.1.4), encoded by KDHFCO_03380.
- NADP + D-threo-Isocitric acid → CO2 + 2-Oxoglutarate + NADPH in the cytosol. Isocitrate:NADP+ oxidoreductase (decarboxylating) (EC 1.1.1.42), encoded by KDHFCO_03385.
- Citrate ⇌ D-erythro-Isocitric acid in the cytosol. citrate hydroxymutase (EC 4.2.1.3, 4.2.1.4), encoded by KDHFCO_03380.
- NADP + D-erythro-Isocitric acid → CO2 + 2-Oxoglutarate + NADPH in the cytosol. Isocitrate:NADP+ oxidoreductase (decarboxylating) (EC 1.1.1.42), encoded by KDHFCO_03385.
- L-Malate ⇌ H2O + Fumarate in the cytosol. (S)-malate hydro-lyase (fumarate-forming) (EC 4.2.1.2), no gene assigned. KEGG R01082; MetaNetX MNXR99705.

Genes: KDHFCO_03385, KDHFCO_06730, KDHFCO_06735, KDHFCO_03380